Cardiolipin Biosynthesis CL(14:0/14:0/20:3(11Z,14Z,17Z)/18:1(9Z)) (SMP0199030)

Organism: Homo sapiens
Category: Metabolic

Summary
Cardiolipin (CL) is an important component of the inner mitochondrial membrane where it constitutes about 20% of the total lipid composition. It is essential for the optimal function of numerous enzymes that are involved in mitochondrial energy metabolism (Wikipedia). Cardiolipin biosynthesis occurs mainly in the mitochondria, but there also exists an alternative synthesis route for CDP-diacylglycerol that takes place in the endoplasmic reticulum. This second route may supplement this pathway. All membrane-localized enzymes are coloured dark green in the image. First, dihydroxyacetone phosphate (or glycerone phosphate) from glycolysis is used by the cytosolic enzyme glycerol-3-phosphate dehydrogenase [NAD(+)] to synthesize sn-glycerol 3-phosphate. Second, the mitochondrial outer membrane enzyme glycerol-3-phosphate acyltransferase esterifies an acyl-group to the sn-1 position of sn-glycerol 3-phosphate to form 1-acyl-sn-glycerol 3-phosphate (lysophosphatidic acid or LPA). Third, the enzyme 1-acyl-sn-glycerol-3-phosphate acyltransferase converts LPA into phosphatidic acid (PA or 1,2-diacyl-sn-glycerol 3-phosphate) by esterifying an acyl-group to the sn-2 position of the glycerol backbone. PA is then transferred to the inner mitochondrial membrane to continue cardiolipin synthesis. Fourth, magnesium-dependent phosphatidate cytidylyltransferase catalyzes the conversion of PA into CDP-diacylglycerol. Fifth, CDP-diacylglycerol--glycerol-3-phosphate 3-phosphatidyltransferase synthesizes phosphatidylglycerophosphate (PGP). Sixth, phosphatidylglycerophosphatase and protein-tyrosine phosphatase dephosphorylates PGP to form phosphatidylglycerol (PG). Last, cardiolipin synthase catalyzes the synthesis of cardiolipin by transferring a phosphatidyl group from a second CDP-diacylglycerol to PG. It requires a divalent metal cation cofactor.

Reactions among these elements
1. Dihydroxyacetone phosphate + NADH => Glycerol 3-phosphate + NAD; enzyme: Glycerol-3-phosphate dehydrogenase [NAD(+)], cytoplasmic (GPD1)
2. CDP-DG(14:0/14:0) + Glycerol 3-phosphate => PGP(14:0/14:0) + Cytidine monophosphate; enzyme: CDP-diacylglycerol--glycerol-3-phosphate 3-phosphatidyltransferase, mitochondrial
3. Tetradecanoyl-CoA  + Glycerol 3-phosphate => Coenzyme A + LysoPA(14:0/0:0); enzyme: Glycerol-3-phosphate acyltransferase (GPAM), glycerol-3-phosphate acyltransferase
4. LysoPA(14:0/0:0) + Tetradecanoyl-CoA  => Coenzyme A + PA(14:0/14:0); enzyme: 1-Acyl-sn-glycerol-3-phosphate acyltransferase epsilon

Proteins
Glycerol-3-phosphate dehydrogenase [NAD(+)], cytoplasmic (GPD1, P21695); 1-Acyl-sn-glycerol-3-phosphate acyltransferase epsilon (AGPAT5, Q9NUQ2); Phosphatidate cytidylyltransferase 2 (CDS2, O95674); CDP-diacylglycerol--glycerol-3-phosphate 3-phosphatidyltransferase, mitochondrial (PGS1, Q32NB8); Phosphatidylglycerophosphatase and protein-tyrosine phosphatase 1 (PTPMT1, Q8WUK0); Cardiolipin synthase (CRLS1, Q9UJA2); Glycerol-3-phosphate acyltransferase

Genes in the diagram
GPAM

Metabolites
CDP-DG(14:0/14:0); Coenzyme A; Cytidine monophosphate; Cytidine triphosphate; Dihydroxyacetone phosphate; Glycerol 3-phosphate; Hydrogen Ion; LysoPA(14:0/0:0); NAD; NADH; PA(14:0/14:0); PG(16:0/16:0); PGP(14:0/14:0); Phosphate; Pyrophosphate; Tetradecanoyl-CoA ; Water

References
PMID 16678169, PMID 21173190, PMID 22409430, PMID 18238778, PMID 24549054, PMID 7772607, PMID 14702039, PMID 17974005